Gut microbiome atlas model msp_0698: Pantothenate and CoA biosynthesis
Organism: Faecalitalea cylindroides (metagenomic species pangenome msp_0698)
12 reactions.
The model file names no subsystems; reactions are grouped by the subsystem or pathway that their identifiers have in BiGG, VMH, KEGG or MetaCyc, so a group may be only a fragment of its pathway.

- 2 Pyruvate + H+ -> CO2 + ALCTT in the cytosol. 2-Acetolactate pyruvate-lyase (carboxylating) (EC 2.2.1.6, 4.1.3.18), no gene assigned.
- NADPH + H+ + ALCTT -> NADP + 2,3-Dihydroxy-isovalerate in the cytosol. 2,3-Dihydroxy-3-methylbutanoate:NADP+ oxidoreductase (isomerizing) (EC 1.1.1.86), no gene assigned.
- 2,3-Dihydroxy-isovalerate -> H2O + 3-Methyl-2-oxobutanoate in the cytosol. 2,3-Dihydroxy-3-methylbutanoate hydro-lyase (EC 4.2.1.9), no gene assigned.
- NADPH + H+ + 2-Dehydropantoate -> NADP + Pantoate in the cytosol. (R)-Pantoate:NADP+ 2-oxidoreductase (EC 1.1.1.169), no gene assigned.
- ATP + Pantetheine -> ADP + Phosphopantetheine in the cytosol. ATP:pantothenate 4'-phosphotransferase (EC 2.7.1.33, 2.7.1.34), no gene assigned.
- ATP + Phosphopantetheine <-> PPi + Dephospho-CoA in the cytosol. ATP:pantetheine-4'-phosphate adenylyltransferase (EC 2.7.7.3), no gene assigned.
- ATP + Dephospho-CoA -> ADP + CoA in the cytosol. ATP:dephospho-CoA 3'-phosphotransferase (EC 2.7.1.24), no gene assigned.
- ATP + N-Pantothenoylcysteine <-> ADP + (R)-4'-Phosphopantothenoyl-L-cysteine in the cytosol. ATP:pantothenate 4'-phosphotransferase (EC 2.7.1.33), no gene assigned.
- H+ + (R)-4'-Phosphopantothenoyl-L-cysteine -> CO2 + Phosphopantetheine in the cytosol. N-[(R)-4'-Phosphopantothenoyl]-L-cysteine carboxy-lyase (EC 4.1.1.36), no gene assigned.
- CoA + apo-ACP -> Adenosine 3-5-bisphosphate + ACP in the cytosol. CoA:apo-[acyl-carrier-protein] pantetheinephosphotransferase (EC 2.7.8.7), no gene assigned.
- ATP + PAN -> ADP + 4-phosphopantothenate in the cytosol. ATP:pantothenate 4'-phosphotransferase (EC 2.7.1.33), no gene assigned.
- CTP + L-Cysteine + 4-phosphopantothenate -> PPi + CMP + (R)-4'-Phosphopantothenoyl-L-cysteine in the cytosol. phosphopantothenate-cysteine ligase (EC 6.3.2.5), no gene assigned.